# Biosynthesis of amino acids - Cinclus cinclus (white-throated dipper)
KEGG pathway ccic01230
Organism: Cinclus cinclus (white-throated dipper) (Eukaryotes > Animals > Birds > Passeriformes)
Genes are placed on KEGG's reference pathway by orthology. The organism may not use every step.
Only part of this genome's gene assignments is listed here.
Class: Pathway map

Glycolysis, core module involving three-carbon compounds (module M00002, complete in this genome)
1) Glycerone phosphate <=> D-Glyceraldehyde 3-phosphate. D-Glyceraldehyde 3-phosphate <=> Glycerone phosphate (R01015, EC 5.3.1.1). Catalysed by triosephosphate isomerase (TIM): TPI1 (134058289).
2) D-Glyceraldehyde 3-phosphate <=> 3-Phospho-D-glyceroyl phosphate. D-Glyceraldehyde 3-phosphate + Orthophosphate + NAD+ <=> 3-Phospho-D-glyceroyl phosphate + NADH + H+ (R01061, EC 1.2.1.12). Catalysed by glyceraldehyde 3-phosphate dehydrogenase (phosphorylating): GAPDH (134056494).
3) 3-Phospho-D-glyceroyl phosphate <=> 3-Phospho-D-glycerate. ATP + 3-Phospho-D-glycerate <=> ADP + 3-Phospho-D-glyceroyl phosphate (R01512, EC 2.7.2.3). Catalysed by phosphoglycerate kinase: PGK1 (134049974).
4) 3-Phospho-D-glycerate <=> 2-Phospho-D-glycerate. 2-Phospho-D-glycerate <=> 3-Phospho-D-glycerate (R01518, EC 5.4.2.11). Catalysed by 2,3-bisphosphoglycerate-dependent phosphoglycerate mutase: PGAM1 (134045981).
5) 2-Phospho-D-glycerate <=> Phosphoenolpyruvate. 2-Phospho-D-glycerate <=> Phosphoenolpyruvate + H2O (R00658, EC 4.2.1.11). Catalysed by enolase 1/2/3: ENO1 (134052754), ENO2 (134056666); enolase 4: ENO4 (134046259).
6) Phosphoenolpyruvate => Pyruvate. ATP + Pyruvate <=> ADP + Phosphoenolpyruvate (R00200, EC 2.7.1.40). Catalysed by pyruvate kinase: PKM (134048972).

Urea cycle (module M00029, complete in this genome)
1) Ammonia => Carbamoyl phosphate. 2 ATP + Ammonia + CO2 + H2O <=> 2 ADP + Orthophosphate + Carbamoyl phosphate (R00149, EC 6.3.4.16). Catalysed by carbamoyl-phosphate synthase (ammonia): CPS1 (134052319).
2) Carbamoyl phosphate + L-Ornithine => L-Citrulline. Carbamoyl phosphate + L-Ornithine <=> Orthophosphate + L-Citrulline (R01398, EC 2.1.3.3). Catalysed by ornithine carbamoyltransferase: OTC (134057928).
3) L-Citrulline + L-Aspartate => N-(L-Arginino)succinate. ATP + L-Citrulline + L-Aspartate <=> AMP + Diphosphate + N-(L-Arginino)succinate (R01954, EC 6.3.4.5). Catalysed by argininosuccinate synthase: ASS1 (134051693).
4) N-(L-Arginino)succinate => L-Arginine + Fumarate. N-(L-Arginino)succinate <=> Fumarate + L-Arginine (R01086, EC 4.3.2.1). Catalysed by argininosuccinate lyase: 134052519, 134052526.
5) L-Arginine => L-Ornithine + Urea. L-Arginine + H2O <=> L-Ornithine + Urea (R00551, EC 3.5.3.1). Catalysed by arginase: ARG2 (134045357).

Pentose phosphate pathway, non-oxidative phase, fructose-6P => ribose-5P (module M00007, complete in this genome)
1) D-Fructose 6-phosphate + D-Glyceraldehyde 3-phosphate <=> D-Erythrose 4-phosphate + D-Xylulose 5-phosphate (R01067, EC 2.2.1.1). Catalysed by transketolase: TKT (134048866).
2) D-Erythrose 4-phosphate + D-Fructose 6-phosphate <=> Sedoheptulose 7-phosphate + D-Glyceraldehyde 3-phosphate. Sedoheptulose 7-phosphate + D-Glyceraldehyde 3-phosphate <=> D-Erythrose 4-phosphate + D-Fructose 6-phosphate (R08575, EC 2.2.1.2). Catalysed by transaldolase: TALDO1 (134044904).
3) Sedoheptulose 7-phosphate + D-Glyceraldehyde 3-phosphate <=> D-Ribose 5-phosphate + D-Xylulose 5-phosphate (R01641, EC 2.2.1.1). Catalysed by transketolase: TKT.
4) D-Xylulose 5-phosphate <=> D-Ribulose 5-phosphate. D-Ribulose 5-phosphate <=> D-Xylulose 5-phosphate (R01529, EC 5.1.3.1). Catalysed by ribulose-phosphate 3-epimerase: RPE (134052363).
5) D-Ribulose 5-phosphate <=> D-Ribose 5-phosphate. D-Ribose 5-phosphate <=> D-Ribulose 5-phosphate (R01056, EC 5.3.1.6). Catalysed by ribose 5-phosphate isomerase A: RPIA (134044191).

Citrate cycle, first carbon oxidation, oxaloacetate => 2-oxoglutarate (module M00010, complete in this genome)
1) Oxaloacetate + Acetyl-CoA => Citrate. Citrate + CoA <=> Acetyl-CoA + H2O + Oxaloacetate (R00351, EC 2.3.3.1). Catalysed by citrate synthase: CS (134054911).
2) Citrate => Isocitrate. Citrate <=> cis-Aconitate + H2O (R01325, EC 4.2.1.3). Catalysed by aconitate hydratase: ACO2 (134043637), ACO1 (134056250). Then: Isocitrate <=> cis-Aconitate + H2O (R01900, EC 4.2.1.3). Catalysed by aconitate hydratase: ACO2, ACO1. Alternatively: Citrate <=> Isocitrate (R01324, EC 4.2.1.3). Catalysed by aconitate hydratase: ACO2, ACO1.
3) Isocitrate => 2-Oxoglutarate. Isocitrate + NADP+ <=> Oxalosuccinate + NADPH + H+ (R01899, EC 1.1.1.42). Catalysed by isocitrate dehydrogenase: IDH1 (134047265), IDH2 (134049133). Then: Oxalosuccinate <=> 2-Oxoglutarate + CO2 (R00268, EC 1.1.1.42). Catalysed by isocitrate dehydrogenase: IDH1, IDH2. Alternatively: Isocitrate + NADP+ <=> 2-Oxoglutarate + CO2 + NADPH + H+ (R00267, EC 1.1.1.42). Catalysed by isocitrate dehydrogenase: IDH1, IDH2. Alternatively: Isocitrate + NAD+ <=> 2-Oxoglutarate + CO2 + NADH + H+ (R00709, EC 1.1.1.41). Catalysed by isocitrate dehydrogenase (NAD+): IDH3B (134044626), IDH3A (134048967).

Serine biosynthesis, glycerate-3P => serine (module M00020, complete in this genome)
1) 3-Phospho-D-glycerate <=> 3-Phosphonooxypyruvate. 3-Phospho-D-glycerate + NAD+ <=> 3-Phosphonooxypyruvate + NADH + H+ (R01513, EC 1.1.1.95). Catalysed by D-3-phosphoglycerate dehydrogenase / 2-oxoglutarate reductase: PHGDH (134046882).
2) 3-Phosphonooxypyruvate <=> O-Phospho-L-serine. O-Phospho-L-serine + 2-Oxoglutarate <=> 3-Phosphonooxypyruvate + L-Glutamate (R04173, EC 2.6.1.52). Catalysed by phosphoserine aminotransferase: PSAT1 (134056568).
3) O-Phospho-L-serine => L-Serine. O-Phospho-L-serine + H2O <=> L-Serine + Orthophosphate (R00582, EC 3.1.3.3). Catalysed by phosphoserine phosphatase: PSPH (134052638).

Proline biosynthesis, glutamate => proline (module M00015, complete in this genome)
1) L-Glutamate => L-Glutamyl 5-phosphate. ATP + L-Glutamate <=> ADP + L-Glutamyl 5-phosphate (R00239, EC 2.7.2.11). Catalysed by delta-1-pyrroline-5-carboxylate synthetase: ALDH18A1 (134046089).
2) L-Glutamyl 5-phosphate => L-Glutamate 5-semialdehyde. L-Glutamate 5-semialdehyde + Orthophosphate + NADP+ <=> L-Glutamyl 5-phosphate + NADPH + H+ (R03313, EC 1.2.1.41). Catalysed by delta-1-pyrroline-5-carboxylate synthetase: ALDH18A1.
3) L-Glutamate 5-semialdehyde => (S)-1-Pyrroline-5-carboxylate. L-Glutamate 5-semialdehyde <=> (S)-1-Pyrroline-5-carboxylate + H2O (R03314). Non-enzymatic.
4) (S)-1-Pyrroline-5-carboxylate => L-Proline. L-Proline + NADP+ <=> (S)-1-Pyrroline-5-carboxylate + NADPH + H+ (R01251, EC 1.5.1.2). Catalysed by pyrroline-5-carboxylate reductase: PYCR3 (134050975), PYCR1 (134052050).

Cysteine biosynthesis, homocysteine + serine => cysteine (module M00338, complete in this genome)
1) L-Serine + L-Homocysteine => L-Cystathionine. L-Serine + L-Homocysteine <=> L-Cystathionine + H2O (R01290, EC 4.2.1.22). Catalysed by cystathionine beta-synthase: 134057934, 134058111.
2) L-Cystathionine => L-Cysteine. L-Cystathionine + H2O <=> L-Cysteine + Ammonia + 2-Oxobutanoate (R01001, EC 4.4.1.1). Catalysed by cystathionine gamma-lyase: CTH (134047032).

Further reactions
- 3-Methyl-2-oxobutanoic acid <=> L-Valine. L-Valine + 2-Oxoglutarate <=> 3-Methyl-2-oxobutanoic acid + L-Glutamate (R01214, EC 2.6.1.42). Catalysed by branched-chain amino acid aminotransferase: BCAT1 (134042931), 134056040.
- (S)-3-Methyl-2-oxopentanoic acid <=> L-Isoleucine. L-Isoleucine + 2-Oxoglutarate <=> (S)-3-Methyl-2-oxopentanoic acid + L-Glutamate (R02199, EC 2.6.1.42). Catalysed by branched-chain amino acid aminotransferase: BCAT1, 134056040.
- L-Homocysteine => L-Methionine. 5-Methyltetrahydrofolate + L-Homocysteine <=> Tetrahydrofolate + L-Methionine (R00946, EC 2.1.1.13). Catalysed by 5-methyltetrahydrofolate--homocysteine methyltransferase: MTR (134041927).
- L-Threonine => 2-Oxobutanoate. L-Threonine <=> 2-Oxobutanoate + Ammonia (R00996, EC 4.3.1.19). Catalysed by threonine dehydratase: 134046353; L-serine/L-threonine ammonia-lyase: SDSL (134050937).
- L-Methionine => S-Adenosyl-L-methionine. Orthophosphate + Diphosphate + S-Adenosyl-L-methionine <=> ATP + L-Methionine + H2O (R00177, EC 2.5.1.6). Catalysed by S-adenosylmethionine synthetase: MAT1A (134046372), MAT2B (134049640), MAT2A (134054632).
- N-Acetylornithine => L-Ornithine. N-Acetylornithine + H2O <=> Acetate + L-Ornithine (R00669, EC 3.5.1.14). Catalysed by aminoacylase: ACY1 (134048692).
- D-Fructose 6-phosphate <=> D-Fructose 1,6-bisphosphate. ATP + D-Fructose 6-phosphate <=> ADP + D-Fructose 1,6-bisphosphate (R00756, EC 2.7.1.11). Catalysed by 6-phosphofructokinase 1: PFKP (134044629), PFKL (134047522), PFKM (134055031).
- D-Fructose 1,6-bisphosphate <=> D-Glyceraldehyde 3-phosphate. D-Fructose 1,6-bisphosphate <=> Glycerone phosphate + D-Glyceraldehyde 3-phosphate (R01068, EC 4.1.2.13). Catalysed by fructose-bisphosphate aldolase, class I: ALDOC (134052570), 134056501.
- Phenylpyruvate => L-Phenylalanine. L-Phenylalanine + 2-Oxoglutarate <=> Phenylpyruvate + L-Glutamate (R00694, EC 2.6.1.1). Catalysed by aspartate aminotransferase, cytoplasmic: GOT1 (134046009); aspartate aminotransferase, mitochondrial: GOT2 (134048212).
- 3-(4-Hydroxyphenyl)pyruvate => L-Tyrosine. L-Tyrosine + 2-Oxoglutarate <=> 3-(4-Hydroxyphenyl)pyruvate + L-Glutamate (R00734, EC 2.6.1.1). Catalysed by aspartate aminotransferase, cytoplasmic: GOT1; aspartate aminotransferase, mitochondrial: GOT2.
- D-Ribose 5-phosphate => 5-Phospho-alpha-D-ribose 1-diphosphate. ATP + D-Ribose 5-phosphate <=> AMP + 5-Phospho-alpha-D-ribose 1-diphosphate (R01049, EC 2.7.6.1). Catalysed by ribose-phosphate pyrophosphokinase: PRPS2 (134041357), PRPS1 (134050198).
- L-Aspartate <=> Oxaloacetate. L-Aspartate + 2-Oxoglutarate <=> Oxaloacetate + L-Glutamate (R00355, EC 2.6.1.1). Catalysed by aspartate aminotransferase, cytoplasmic: GOT1; aspartate aminotransferase, mitochondrial: GOT2.
- L-Aspartate => L-Asparagine. ATP + L-Aspartate + L-Glutamine + H2O <=> AMP + Diphosphate + L-Asparagine + L-Glutamate (R00578, EC 6.3.5.4). Catalysed by asparagine synthase (glutamine-hydrolysing): ASNS (134053132).
- L-Glutamate => L-Glutamine. ATP + L-Glutamate + Ammonia <=> ADP + Orthophosphate + L-Glutamine (R00253, EC 6.3.1.2). Catalysed by glutamine synthetase: GLUL (134046843), 134051580.
- L-Threonine <=> Glycine. L-Threonine <=> Glycine + Acetaldehyde (R00751, EC 4.1.2.48). Catalysed by threonine aldolase: 134052113.
- Glycine <=> L-Serine. 5,10-Methylenetetrahydrofolate + Glycine + H2O <=> Tetrahydrofolate + L-Serine (R00945, EC 2.1.2.1). Catalysed by glycine hydroxymethyltransferase: SHMT1 (134050396), SHMT2 (134054912).
- L-Serine => Pyruvate. L-Serine <=> Pyruvate + Ammonia (R00220, EC 4.3.1.17, 4.3.1.19). Catalysed by threonine dehydratase: 134046353; L-serine/L-threonine ammonia-lyase: SDSL.
- 2-Oxoglutarate <=> L-Glutamate. L-Alanine + 2-Oxoglutarate <=> Pyruvate + L-Glutamate (R00258, EC 2.6.1.2). Catalysed by alanine transaminase: GPT2 (134048391), GPT (134051321).
- (S)-1-Pyrroline-5-carboxylate => L-Proline. L-Proline + NAD+ <=> (S)-1-Pyrroline-5-carboxylate + NADH + H+ (R01248, EC 1.5.1.2). Catalysed by pyrroline-5-carboxylate reductase: PYCR3, PYCR1.
- L-Phenylalanine => L-Tyrosine. Tetrahydrobiopterin + L-Phenylalanine + Oxygen <=> Dihydrobiopterin + L-Tyrosine + H2O (R01795, EC 1.14.16.1). Catalysed by phenylalanine-4-hydroxylase: PAH (134043152).
- L-Leucine <=> 4-Methyl-2-oxopentanoate. L-Leucine + 2-Oxoglutarate <=> 4-Methyl-2-oxopentanoate + L-Glutamate (R01090, EC 2.6.1.42). Catalysed by branched-chain amino acid aminotransferase: BCAT1, 134056040.

Modules complete in this genome
- Serine biosynthesis, glycerate-3P => serine (M00020)
- Urea cycle (M00029)
- Cysteine biosynthesis, homocysteine + serine => cysteine (M00338)
- Citrate cycle, first carbon oxidation, oxaloacetate => 2-oxoglutarate (M00010)
- Glycolysis, core module involving three-carbon compounds (M00002)
- PRPP biosynthesis, ribose-5P => PRPP (M00005)
- Pentose phosphate pathway, non-oxidative phase, fructose-6P => ribose-5P (M00007)
- Proline biosynthesis, glutamate => proline (M00015)
- Arginine biosynthesis, ornithine => arginine (M00844)
